# Metabolic pathways - Tolypothrix sp. PCC 7601 (part 5 of 7)
KEGG pathway toi01100
Organism: Tolypothrix sp. PCC 7601 (Prokaryotes > Bacteria > Cyanobacteriota > Tolypothrix)
Projected from a reference pathway through KEGG orthologs, so not all of it need apply to this organism.
Only part of this genome's gene assignments is listed here.

## Further reactions
- 5-Amino-6-(1-D-ribitylamino)uracil <=> 5-Amino-5-(4-hydroxybenzyl)-6-(D-ribitylimino)-5,6-dihydrouracil. 5-Amino-6-(1-D-ribitylamino)uracil + L-Tyrosine + S-Adenosyl-L-methionine <=> 5-Amino-5-(4-hydroxybenzyl)-6-(D-ribitylimino)-5,6-dihydrouracil + Iminoglycine + L-Methionine + 5'-Deoxyadenosine (R12161, EC 2.5.1.147). Catalysed by 5-amino-6-(D-ribitylamino)uracil---L-tyrosine 4-hydroxyphenyl transferase: cofH (HG267_11315).
- 5-Amino-5-(4-hydroxybenzyl)-6-(D-ribitylimino)-5,6-dihydrouracil <=> 7,8-Didemethyl-8-hydroxy-5-deazariboflavin. 5-Amino-5-(4-hydroxybenzyl)-6-(D-ribitylimino)-5,6-dihydrouracil + S-Adenosyl-L-methionine <=> 7,8-Didemethyl-8-hydroxy-5-deazariboflavin + Ammonia + L-Methionine + 5'-Deoxyadenosine (R12162, EC 4.3.1.32). Catalysed by 7,8-didemethyl-8-hydroxy-5-deazariboflavin synthase: cofG (HG267_19755).
- 7,8-Diaminononanoate <=> Dethiobiotin. ATP + 7,8-Diaminononanoate + CO2 <=> ADP + Orthophosphate + Dethiobiotin (R03182, EC 6.3.3.3). Catalysed by dethiobiotin synthetase: bioD.
- Urate <=> 5-Hydroxyisourate. Urate + NADH + H+ + Oxygen <=> 5-Hydroxyisourate + NAD+ + H2O (R09514, EC 1.14.13.113). Catalysed by FAD-dependent urate hydroxylase: HG267_32460.
- (S)-Allantoin <=> Allantoate. (S)-Allantoin + H2O <=> Allantoate (R02425, EC 3.5.2.5). Catalysed by allantoinase: HG267_00260.
- L-Threonine <=> 2-Oxobutanoate. L-Threonine <=> 2-Oxobutanoate + Ammonia (R00996, EC 4.3.1.19). Catalysed by threonine dehydratase: ilvA (HG267_34900).
- 7,8-Dihydroneopterin 3'-triphosphate <=> 6-Pyruvoyltetrahydropterin. 7,8-Dihydroneopterin 3'-triphosphate <=> 6-Pyruvoyltetrahydropterin + Triphosphate (R04286, EC 4.2.3.12). Catalysed by 6-pyruvoyltetrahydropterin/6-carboxytetrahydropterin synthase: HG267_21055, HG267_22955.
- dTMP <=> dTDP. ATP + dTMP <=> ADP + dTDP (R02094, EC 2.7.4.9). Catalysed by dTMP kinase: HG267_05965, HG267_35655.
- dTDP <=> dTTP. ATP + dTDP <=> ADP + dTTP (R02093, EC 2.7.4.6). Catalysed by nucleoside-diphosphate kinase: ndk.
- L-Tyrosine <=> Tyramine. L-Tyrosine <=> Tyramine + CO2 (R00736, EC 4.1.1.28). Catalysed by aromatic-L-amino-acid/L-tryptophan decarboxylase: HG267_15575.
- (2R)-O-Phospho-3-sulfolactate <=> (2R)-3-Sulfolactate. (2R)-O-Phospho-3-sulfolactate + H2O <=> (2R)-3-Sulfolactate + Orthophosphate (R05789, EC 3.1.3.71). Catalysed by 2-phosphosulfolactate phosphatase: HG267_07850, HG267_35815.
- (2R)-3-Sulfolactate <=> 3-Sulfopyruvate. (2R)-3-Sulfolactate + NAD+ <=> 3-Sulfopyruvate + NADH + H+ (R07136, EC 1.1.1.37). Catalysed by malate dehydrogenase: mdh.
- D-Glucuronate <=> D-Fructuronate (R01482, EC 5.3.1.12). Catalysed by glucuronate isomerase: uxaC (HG267_04480).
- D-glycero-beta-D-manno-Heptose 1,7-bisphosphate <=> D-glycero-beta-D-manno-Heptose 1-phosphate. D-glycero-beta-D-manno-Heptose 1,7-bisphosphate + H2O <=> D-glycero-beta-D-manno-Heptose 1-phosphate + Orthophosphate (R05647, EC 3.1.3.82). Catalysed by D-glycero-D-manno-heptose 1,7-bisphosphate phosphatase: HG267_41505.
- L-Tyrosine <=> 3-(4-Hydroxyphenyl)pyruvate. L-Tyrosine + 2-Oxoglutarate <=> 3-(4-Hydroxyphenyl)pyruvate + L-Glutamate (R00734, EC 2.6.1.1, 2.6.1.9). Catalysed by aspartate aminotransferase: HG267_00525; histidinol-phosphate aminotransferase: HG267_10040, hisC.
- L-Tyrosine <=> 3-(4-Hydroxyphenyl)pyruvate. L-Tyrosine + H2O + Oxygen <=> 3-(4-Hydroxyphenyl)pyruvate + Ammonia + Hydrogen peroxide (R00729, EC 1.4.3.2). Catalysed by L-amino-acid oxidase: HG267_34760.
- 3-(4-Hydroxyphenyl)pyruvate <=> Homogentisate. 3-(4-Hydroxyphenyl)pyruvate + Oxygen <=> Homogentisate + CO2 (R02521, EC 1.13.11.27). Catalysed by 4-hydroxyphenylpyruvate dioxygenase: hppD (HG267_26620).
- 3-Oxopropanoate <=> Acetyl-CoA. 3-Oxopropanoate + CoA + NAD+ <=> Acetyl-CoA + CO2 + NADH + H+ (R00705, EC 1.2.1.18, 1.2.1.27). Catalysed by malonate-semialdehyde dehydrogenase (acetylating) / methylmalonate-semialdehyde dehydrogenase: HG267_30060.
- 3-Oxopropanoate <=> Acetyl-CoA. 3-Oxopropanoate + CoA + NADP+ <=> Acetyl-CoA + CO2 + NADPH + H+ (R00706, EC 1.2.1.18). Catalysed by malonate-semialdehyde dehydrogenase (acetylating) / methylmalonate-semialdehyde dehydrogenase: HG267_30060.
- D-Galacturonate <=> D-Tagaturonate (R01983, EC 5.3.1.12). Catalysed by glucuronate isomerase: uxaC.
- L-Serine <=> Pyruvate. L-Serine <=> Pyruvate + Ammonia (R00220, EC 4.3.1.19). Catalysed by threonine dehydratase: ilvA.
- 3-Aminopropanal <=> beta-Alanine. 3-Aminopropanal + NAD+ + H2O <=> beta-Alanine + NADH + H+ (R00904, EC 1.2.1.3). Catalysed by aldehyde dehydrogenase (NAD+): HG267_27455.
- D-Glucose 1-phosphate <=> CDP-glucose. CTP + D-Glucose 1-phosphate <=> Diphosphate + CDP-glucose (R00956, EC 2.7.7.33). Catalysed by glucose-1-phosphate cytidylyltransferase: HG267_20115, rfbF (HG267_20305).
- CDP-3,6-dideoxy-D-glucose <=> CDP-3,6-dideoxy-D-mannose (R04266, EC 5.1.3.10). Catalysed by CDP-paratose 2-epimerase: HG267_21670, HG267_21685.
- L-Histidine <=> Hercynine. L-Histidine + 3 S-Adenosyl-L-methionine + H+ <=> Hercynine + 3 S-Adenosyl-L-homocysteine (R01169, EC 2.1.1.44). Catalysed by L-histidine Nalpha-methyltransferase: egtD (HG267_07860), egtD (HG267_35125).
- Decaprenol phosphate + UDP-N-acetyl-D-glucosamine <=> GlcNAc-pyrophosphoryldecaprenol. UDP-N-acetyl-D-glucosamine + Decaprenol phosphate <=> UMP + GlcNAc-pyrophosphoryldecaprenol (R12075, EC 2.7.8.35). Catalysed by UDP-GlcNAc:undecaprenyl-phosphate/decaprenyl-phosphate GlcNAc-1-phosphate transferase: HG267_07060, HG267_10795, HG267_38165.
- 1D-myo-Inositol 3-phosphate <=> myo-Inositol. 1D-myo-Inositol 3-phosphate + H2O <=> myo-Inositol + Orthophosphate (R01187, EC 3.1.3.25). Catalysed by myo-inositol-1(or 4)-monophosphatase: HG267_21555, HG267_26780.
- N4-Acetylaminobutanal <=> 4-Acetamidobutanoate. N4-Acetylaminobutanal + NAD+ + H2O <=> 4-Acetamidobutanoate + NADH + H+ (R05050, EC 1.2.1.3). Catalysed by aldehyde dehydrogenase (NAD+): HG267_27455.
- 5-Hydroxy-L-tryptophan <=> Serotonin. 5-Hydroxy-L-tryptophan <=> Serotonin + CO2 (R02701, EC 4.1.1.28). Catalysed by aromatic-L-amino-acid/L-tryptophan decarboxylase: HG267_15575.
- 3,4-Dihydroxy-L-phenylalanine <=> Dopamine. 3,4-Dihydroxy-L-phenylalanine <=> Dopamine + CO2 (R02080, EC 4.1.1.28). Catalysed by aromatic-L-amino-acid/L-tryptophan decarboxylase: HG267_15575.
- 2,5-Dioxopentanoate <=> 2-Oxoglutarate. 2,5-Dioxopentanoate + NADP+ + H2O <=> 2-Oxoglutarate + NADPH + H+ (R00264, EC 1.2.1.3). Catalysed by aldehyde dehydrogenase (NAD+): HG267_27455.
- D-glycero-alpha-D-manno-Heptose 1,7-bisphosphate <=> D-glycero-alpha-D-manno-Heptose 1-phosphate. D-glycero-alpha-D-manno-Heptose 1,7-bisphosphate + H2O <=> D-glycero-alpha-D-manno-Heptose 1-phosphate + Orthophosphate (R09771, EC 3.1.3.83). Catalysed by D-glycero-D-manno-heptose 1,7-bisphosphate phosphatase: HG267_41505.
- beta-Carotene <=> Echinenone. beta-Carotene + 2 Reduced acceptor + 2 Oxygen <=> Echinenone + 2 Acceptor + 3 H2O (R05345, EC 1.14.99.63). Catalysed by beta-carotene/zeaxanthin 4-ketolase: HG267_17630.
- Echinenone <=> Canthaxanthin. Echinenone + 2 Reduced acceptor + 2 Oxygen <=> Canthaxanthin + 2 Acceptor + 3 H2O (R07563, EC 1.14.99.63). Catalysed by beta-carotene/zeaxanthin 4-ketolase: HG267_17630.
- 1,6-Anhydro-N-acetyl-beta-muramate <=> N-Acetylmuramic acid 6-phosphate. ATP + 1,6-Anhydro-N-acetyl-beta-muramate + H2O <=> ADP + N-Acetylmuramic acid 6-phosphate (R12755, EC 2.7.1.170). Catalysed by anhydro-N-acetylmuramic acid kinase: HG267_19670.
- L-Arogenate <=> L-Tyrosine. L-Arogenate + NADP+ <=> L-Tyrosine + CO2 + NADPH + H+ (R00733, EC 1.3.1.78). Catalysed by arogenate dehydrogenase (NADP+): HG267_29320.
- alpha-D-Glucose 6-phosphate <=> D-Glucose 1-phosphate. D-Glucose 1-phosphate <=> alpha-D-Glucose 6-phosphate (R00959, EC 5.4.2.2). Catalysed by phosphoglucomutase: HG267_31360.
- Phosphatidate <=> CDP-diacylglycerol. CTP + Phosphatidate <=> Diphosphate + CDP-diacylglycerol (R01799, EC 2.7.7.41). Catalysed by phosphatidate cytidylyltransferase: HG267_23525.
- L-Arogenate <=> L-Phenylalanine. L-Arogenate <=> L-Phenylalanine + H2O + CO2 (R00691, EC 4.2.1.51). Catalysed by prephenate dehydratase: pheA.
- UDP-glucose <=> UDP-6-sulfoquinovose. UDP-glucose + Sulfite <=> UDP-6-sulfoquinovose + H2O (R05775, EC 3.13.1.1). Catalysed by UDP-sulfoquinovose synthase: HG267_29100.
- myo-Inositol <=> D-Glucuronate. myo-Inositol + Oxygen <=> D-Glucuronate + H2O (R01184, EC 1.13.99.1). Catalysed by inositol oxygenase: HG267_04465.
- N-Acylsphingosine <=> Glucosylceramide. UDP-glucose + N-Acylsphingosine <=> UDP + Glucosylceramide (R01497, EC 2.4.1.80). Catalysed by ceramide glucosyltransferase: hpnI (HG267_36435).
- gamma-L-Glutamyl-L-cysteine <=> Glutathione. ATP + gamma-L-Glutamyl-L-cysteine + Glycine <=> ADP + Orthophosphate + Glutathione (R00497, EC 6.3.2.3). Catalysed by glutathione synthase: gshB (HG267_08660).
- Betaine aldehyde <=> Betaine. Betaine aldehyde + NAD+ + H2O <=> Betaine + NADH + 2 H+ (R02565, EC 1.2.1.8). Catalysed by betaine-aldehyde dehydrogenase: HG267_36045.
- Betaine aldehyde <=> Betaine. Betaine aldehyde + NADP+ + H2O <=> Betaine + NADPH + 2 H+ (R02566, EC 1.2.1.8). Catalysed by betaine-aldehyde dehydrogenase: HG267_36045.
- 2-Methyl-6-solanyl-1,4-benzoquinol <=> Plastoquinol-9. S-Adenosyl-L-methionine + 2-Methyl-6-solanyl-1,4-benzoquinol <=> S-Adenosyl-L-homocysteine + Plastoquinol-9 (R10709, EC 2.1.1.295). Catalysed by MPBQ/MSBQ methyltransferase: HG267_13270.
- GDP-4-dehydro-6-deoxy-D-mannose <=> GDP-L-fucose. GDP-L-fucose + NADP+ <=> GDP-4-dehydro-6-deoxy-D-mannose + NADPH + H+ (R05692, EC 1.1.1.271). Catalysed by GDP-L-fucose synthase: HG267_17150.
- UDP-N-acetyl-alpha-D-glucosamine <=> UDP-N-acetyl-D-mannosamine (R00420, EC 5.1.3.14). Catalysed by UDP-N-acetylglucosamine 2-epimerase (non-hydrolysing): wecB (HG267_24580).
- Hexadecanoic acid <=> Palmitoyl-CoA. ATP + Hexadecanoic acid + CoA <=> AMP + Palmitoyl-CoA + Diphosphate (R01280, EC 6.2.1.3). Catalysed by long-chain-fatty-acid---CoA ligase: HG267_16200, HG267_36060.
- Ubiquinone + NADH + H+ => Ubiquinol + NAD+. Ubiquinone + NADH + H+ + 4 H+ <=> Ubiquinol + NAD+ + 4 H+ (R11945, EC 7.1.1.2). Catalysed by NAD(P)H-quinone oxidoreductase subunit 1: nuoH (HG267_26860); NAD(P)H-quinone oxidoreductase subunit 2: HG267_16055; NAD(P)H-quinone oxidoreductase subunit 3: ndhC (HG267_08755); NAD(P)H-quinone oxidoreductase subunit 4: HG267_06660, ndhD1 (HG267_11490), HG267_12630, HG267_16355, HG267_20035; NAD(P)H-quinone oxidoreductase subunit 4L: nuoK (HG267_26845); NAD(P)H-quinone oxidoreductase subunit 5: HG267_11485, HG267_16360, HG267_20025; NAD(P)H-quinone oxidoreductase subunit 6: HG267_26850; NAD(P)H-quinone oxidoreductase subunit H: HG267_19740; NAD(P)H-quinone oxidoreductase subunit I: ndhI (HG267_26855); NAD(P)H-quinone oxidoreductase subunit J: HG267_08765; NAD(P)H-quinone oxidoreductase subunit K: ndhK (HG267_08760); NAD(P)H-quinone oxidoreductase subunit L: ndhL (HG267_11170); NAD(P)H-quinone oxidoreductase subunit M: HG267_14440; NAD(P)H-quinone oxidoreductase subunit N: HG267_04195; bidirectional [NiFe] hydrogenase diaphorase subunit: hoxE (HG267_05535); bidirectional [NiFe] hydrogenase diaphorase subunit: HG267_05530; bidirectional [NiFe] hydrogenase diaphorase subunit: hoxU (HG267_05020).
- D-Ribose 5-phosphate <=> 5-Phospho-alpha-D-ribose 1-diphosphate. ATP + D-Ribose 5-phosphate <=> AMP + 5-Phospho-alpha-D-ribose 1-diphosphate (R01049, EC 2.7.6.1). Catalysed by ribose-phosphate pyrophosphokinase: HG267_14505.
- Plastoquinol + Oxidized plastocyanin => Plastoquinone + Reduced plastocyanin. Plastoquinol + 2 Oxidized plastocyanin + 2 H+ <=> Plastoquinone + 2 Reduced plastocyanin + 4 H+ (R03817, EC 7.1.1.6). Catalysed by cytochrome b6-f complex iron-sulfur subunit: HG267_01520, HG267_13250, HG267_31880.
- Plastoquinone + H2O => Plastoquinol + Oxygen. 2 H2O + 2 Plastoquinone + 4 hn <=> Oxygen + 2 Plastoquinol (R09503, EC 1.10.3.9). Catalysed by photosystem II P680 reaction center D1 protein: psbA (HG267_04225), psbA (HG267_17985), psbA (HG267_18345), psbA (HG267_20640), psbA (HG267_27005), psbA (HG267_29325); photosystem II P680 reaction center D2 protein: psbD (HG267_11425), psbD (HG267_21085).
- Reduced plastocyanin + Oxidized ferredoxin => Oxidized plastocyanin + Reduced ferredoxin. Reduced plastocyanin + Oxidized ferredoxin + hn <=> Oxidized plastocyanin + Reduced ferredoxin (R09542, EC 1.97.1.12). Catalysed by photosystem I P700 chlorophyll a apoprotein A1: psaA (HG267_01780); photosystem I P700 chlorophyll a apoprotein A2: psaB (HG267_01775); photosystem I iron-sulfur center: psaC (HG267_09400).
- 2-Oxoadipate <=> Glutaryl-CoA. 2-Oxoadipate + CoA + NAD+ <=> Glutaryl-CoA + CO2 + NADH + H+ (R01933, EC 1.2.1.-). Catalysed by dihydrolipoyl dehydrogenase: lpdA.
- Malonyl-[acyl-carrier protein] + Hexadecanoyl-[acp] <=> 3-Oxostearoyl-[acp]. Hexadecanoyl-[acp] + Malonyl-[acyl-carrier protein] <=> 3-Oxostearoyl-[acp] + Acyl-carrier protein + CO2 (R07762, EC 2.3.1.179). Catalysed by 3-oxoacyl-[acyl-carrier-protein] synthase II: fabF, HG267_11400.
- 3-Oxostearoyl-[acp] <=> (3R)-3-Hydroxyoctadecanoyl-[acyl-carrier protein]. 3-Oxostearoyl-[acp] + NADPH + H+ <=> (3R)-3-Hydroxyoctadecanoyl-[acyl-carrier protein] + NADP+ (R07763, EC 1.1.1.100). Catalysed by 3-oxoacyl-[acyl-carrier protein] reductase: fabG, HG267_09115, HG267_15925.
- (3R)-3-Hydroxyoctadecanoyl-[acyl-carrier protein] <=> (2E)-Octadecenoyl-[acp]. (3R)-3-Hydroxyoctadecanoyl-[acyl-carrier protein] <=> (2E)-Octadecenoyl-[acp] + H2O (R07764, EC 2.3.1.-, 4.2.1.-). Catalysed by 3-hydroxyacyl-[acyl-carrier-protein] dehydratase: fabZ.
- (2E)-Octadecenoyl-[acp] <=> Octadecanoyl-[acyl-carrier protein]. (2E)-Octadecenoyl-[acp] + NADH + H+ <=> Octadecanoyl-[acyl-carrier protein] + NAD+ (R07765, EC 1.3.1.9). Catalysed by enoyl-[acyl-carrier protein] reductase I: fabI.
- Octanoic acid <=> [Lipoyl-carrier protein E2]-N6-octanoyl-L-lysine. ATP + Octanoic acid + Lipoyl-carrier protein E2 <=> [Lipoyl-carrier protein E2]-N6-octanoyl-L-lysine + AMP + Diphosphate (R12429, EC 6.3.1.20). Catalysed by lipoate---protein ligase: HG267_03715.
- Retinol <=> Retinal. Retinol + NAD+ <=> Retinal + NADH + H+ (R02124, EC 1.1.1.1). Catalysed by S-(hydroxymethyl)glutathione dehydrogenase / alcohol dehydrogenase: HG267_19430; alcohol dehydrogenase, propanol-preferring: HG267_35155.
- Zeaxanthin <=> Adonixanthin. Zeaxanthin + 2 Reduced acceptor + 2 Oxygen <=> Adonixanthin + 2 Acceptor + 3 H2O (R07571, EC 1.14.99.64). Catalysed by beta-carotene/zeaxanthin 4-ketolase: HG267_17630.
- Adonixanthin <=> Astaxanthin. Adonixanthin + 2 Reduced acceptor + 2 Oxygen <=> Astaxanthin + 2 Acceptor + 3 H2O (R07573, EC 1.14.99.64). Catalysed by beta-carotene/zeaxanthin 4-ketolase: HG267_17630.
- 3-Oxopropanoate <=> beta-Alanine. beta-Alanine + 2-Oxoglutarate <=> 3-Oxopropanoate + L-Glutamate (R00908, EC 2.6.1.19). Catalysed by 4-aminobutyrate aminotransferase: HG267_35435.
- 2,5-Dichloro-4-oxohex-2-enedioate <=> 2,5-Dichloro-carboxymethylenebut-2-en-4-olide. 2,5-Dichloro-carboxymethylenebut-2-en-4-olide + H2O <=> 2,5-Dichloro-4-oxohex-2-enedioate (R06835, EC 3.1.1.45). Catalysed by carboxymethylenebutenolidase: HG267_07925, HG267_17960, HG267_25125, HG267_27560, HG267_28140.
- Fumarate <=> L-Aspartate. L-Aspartate <=> Fumarate + Ammonia (R00490, EC 4.3.1.1). Catalysed by aspartate ammonia-lyase: HG267_02890.
- L-Glutamate <=> L-Glutamine. L-Glutamine + H2O <=> L-Glutamate + Ammonia (R00256, EC 3.5.1.2, 6.3.5.5). Catalysed by glutaminase: glsA (HG267_01790), glsA (HG267_35535); carbamoyl-phosphate synthase large subunit: carB; carbamoyl-phosphate synthase small subunit: carA; phosphoribosylformylglycinamidine synthase subunit PurQ / glutaminase: purQ.
- L-Glutamate <=> D-Glutamate (R00260, EC 5.1.1.3). Catalysed by glutamate racemase: HG267_22865.
- L-Glutamate <=> (S)-1-Pyrroline-5-carboxylate. (S)-1-Pyrroline-5-carboxylate + NAD+ + 2 H2O <=> L-Glutamate + NADH + H+ (R00707, EC 1.2.1.88). Catalysed by RHH-type transcriptional regulator, proline utilization regulon repressor / proline dehydrogenase / delta 1-pyrroline-5-carboxylate dehydrogenase: pruA.
- 2-Oxoglutarate <=> L-Glutamate. L-Glutamate + NAD+ + H2O <=> 2-Oxoglutarate + Ammonia + NADH + H+ (R00243, EC 1.4.1.3). Catalysed by glutamate dehydrogenase (NAD(P)+): HG267_09385.
- 2-Hydroxy-3-oxopropanoate <=> 2-Dehydro-3-deoxy-D-glucarate. 2-Hydroxy-3-oxopropanoate + Pyruvate <=> 2-Dehydro-3-deoxy-D-glucarate (R03277, EC 4.1.2.20). Catalysed by 2-dehydro-3-deoxyglucarate aldolase: HG267_00225.
- (4R)-4-Hydroxy-2-oxoglutarate <=> L-erythro-4-Hydroxyglutamate. L-erythro-4-Hydroxyglutamate + 2-Oxoglutarate <=> (4R)-4-Hydroxy-2-oxoglutarate + L-Glutamate (R05052, EC 2.6.1.1). Catalysed by aspartate aminotransferase: HG267_00525.
- L-erythro-4-Hydroxyglutamate <=> L-1-Pyrroline-3-hydroxy-5-carboxylate. L-1-Pyrroline-3-hydroxy-5-carboxylate + NAD+ + 2 H2O <=> L-erythro-4-Hydroxyglutamate + NADH + H+ (R04444, EC 1.2.1.88). Catalysed by RHH-type transcriptional regulator, proline utilization regulon repressor / proline dehydrogenase / delta 1-pyrroline-5-carboxylate dehydrogenase: pruA.
- L-erythro-4-Hydroxyglutamate <=> L-1-Pyrroline-3-hydroxy-5-carboxylate. L-1-Pyrroline-3-hydroxy-5-carboxylate + NADP+ + 2 H2O <=> L-erythro-4-Hydroxyglutamate + NADPH + H+ (R04445, EC 1.2.1.88). Catalysed by RHH-type transcriptional regulator, proline utilization regulon repressor / proline dehydrogenase / delta 1-pyrroline-5-carboxylate dehydrogenase: pruA.
- L-erythro-4-Hydroxyglutamate <=> L-4-Hydroxyglutamate semialdehyde. L-erythro-4-Hydroxyglutamate + NADH + H+ <=> L-4-Hydroxyglutamate semialdehyde + NAD+ + H2O (R05051, EC 1.2.1.88). Catalysed by RHH-type transcriptional regulator, proline utilization regulon repressor / proline dehydrogenase / delta 1-pyrroline-5-carboxylate dehydrogenase: pruA.
- Glyoxylate <=> Glycolate. Glycolate + Acceptor <=> Glyoxylate + Reduced acceptor (R00476, EC 1.1.99.14). Catalysed by glycolate dehydrogenase FAD-linked subunit: glcD; glycolate dehydrogenase FAD-binding subunit: HG267_06530; glycolate dehydrogenase iron-sulfur subunit: HG267_06535.
- L-Serine + Glyoxylate <=> Glycine + Hydroxypyruvate. L-Serine + Pyruvate <=> Hydroxypyruvate + L-Alanine (R00585, EC 2.6.1.51). Catalysed by alanine-glyoxylate transaminase / serine-glyoxylate transaminase / serine-pyruvate transaminase: HG267_05250.
- Glycine <=> L-Threonine. L-Threonine <=> Glycine + Acetaldehyde (R00751, EC 4.1.2.48). Catalysed by threonine aldolase: HG267_22385.
- Ammonia <=> Hydroxylamine. Ammonia + NAD+ + H2O <=> Hydroxylamine + NADH + H+ (R00143, EC 1.7.99.1). Catalysed by hydroxylamine reductase: hcp (HG267_05025).
- L-Aspartate <=> N-Acetyl-L-aspartate. N-Acetyl-L-aspartate + H2O <=> Acetate + L-Aspartate (R00488, EC 3.5.1.15). Catalysed by aspartoacylase: HG267_00480.
- Acetate <=> Acetyl adenylate. ATP + Acetate <=> Diphosphate + Acetyl adenylate (R00316, EC 6.2.1.1). Catalysed by acetyl-CoA synthetase: acs.
- Acetyl adenylate <=> Acetyl-CoA. Acetyl adenylate + CoA <=> AMP + Acetyl-CoA (R00236, EC 6.2.1.1). Catalysed by acetyl-CoA synthetase: acs.
- Acetaldehyde <=> Acetate. Acetaldehyde + NAD+ + H2O <=> Acetate + NADH + H+ (R00710, EC 1.2.1.3). Catalysed by aldehyde dehydrogenase (NAD+): HG267_27455.
- Acetyl phosphate <=> Acetate. Acetyl phosphate + H2O <=> Acetate + Orthophosphate (R00317, EC 3.6.1.7). Catalysed by acylphosphatase: HG267_32795.
- Pyruvate <=> (R)-Lactate. (R)-Lactate + NAD+ <=> Pyruvate + NADH + H+ (R00704, EC 1.1.1.28). Catalysed by D-lactate dehydrogenase: HG267_09570.
- L-Cysteate <=> 3-Sulfopyruvate. L-Cysteate + 2-Oxoglutarate <=> 3-Sulfopyruvate + L-Glutamate (R02433, EC 2.6.1.1). Catalysed by aspartate aminotransferase: HG267_00525.
- D-Alanine <=> D-Alanyl-D-alanine. ATP + 2 D-Alanine <=> ADP + Orthophosphate + D-Alanyl-D-alanine (R01150, EC 6.3.2.4). Catalysed by D-alanine-D-alanine ligase: HG267_19235.
- Pyruvate <=> Mercaptopyruvate. Mercaptopyruvate + Thioredoxin <=> Hydrogen sulfide + Pyruvate + Thioredoxin disulfide (R03105, EC 2.8.1.2). Catalysed by thiosulfate/3-mercaptopyruvate sulfurtransferase: HG267_22615, HG267_27965, HG267_29720.
- 3-Sulfinylpyruvate <=> 3-Sulfino-L-alanine. 3-Sulfino-L-alanine + 2-Oxoglutarate <=> 3-Sulfinylpyruvate + L-Glutamate (R02619, EC 2.6.1.1). Catalysed by aspartate aminotransferase: HG267_00525.
- L-Cysteine + [Enzyme]-cysteine <=> [Enzyme]-S-sulfanylcysteine. [Enzyme]-cysteine + L-Cysteine <=> [Enzyme]-S-sulfanylcysteine + L-Alanine (R07460, EC 2.8.1.7). Catalysed by cysteine desulfurase: HG267_15190, HG267_21275, nifS (HG267_28350).
- Mercaptopyruvate <=> L-Cysteine. L-Cysteine + 2-Oxoglutarate <=> Mercaptopyruvate + Glutamate (R00896, EC 2.6.1.1). Catalysed by aspartate aminotransferase: HG267_00525.
- Phosphoenolpyruvate <=> Pyruvate. Nucleoside triphosphate + Pyruvate <=> NDP + Phosphoenolpyruvate (R02320, EC 2.7.1.40). Catalysed by pyruvate kinase: HG267_05745, pyk.
- Oxaloacetate <=> L-Aspartate. L-Aspartate + H2O + Oxygen <=> Oxaloacetate + Ammonia + Hydrogen peroxide (R00357, EC 1.4.3.16, 1.4.3.2). Catalysed by L-aspartate oxidase: nadB; L-amino-acid oxidase: HG267_34760.
- Glyoxylate <=> Glycolate. Glycolate + NAD+ <=> Glyoxylate + NADH + H+ (R00717, EC 1.1.1.26). Catalysed by glyoxylate reductase: HG267_31915.
- 2-Oxoglutarate <=> Succinyl-CoA. 2-Oxoglutarate + CoA + NAD+ <=> Succinyl-CoA + CO2 + NADH + H+ (R08549, EC 1.2.1.105). Catalysed by dihydrolipoyl dehydrogenase: lpdA.
- D-Glutamate <=> D-Glutamine. D-Glutamine + H2O <=> D-Glutamate + Ammonia (R01579, EC 3.5.1.2). Catalysed by glutaminase: glsA; phosphoribosylformylglycinamidine synthase subunit PurQ / glutaminase: purQ.
- trans,trans-Farnesyl diphosphate <=> Squalene. 2 trans,trans-Farnesyl diphosphate + NADPH + H+ <=> Squalene + 2 Diphosphate + NADP+ (R06223, EC 2.5.1.21). Catalysed by farnesyl-diphosphate farnesyltransferase: HG267_33630.
- Lanosterol <=> 4,4-Dimethyl-5alpha-cholesta-8,14,24-trien-3beta-ol. Lanosterol + 6 Reduced ferredoxin + 6 H+ + 3 Oxygen <=> 4,4-Dimethyl-5alpha-cholesta-8,14,24-trien-3beta-ol + Formate + 6 Oxidized ferredoxin + 4 H2O (R12323, EC 1.14.15.36). Catalysed by sterol 14alpha-demethylase: HG267_25295.
- (S)-3-Hydroxyisobutyrate <=> (S)-Methylmalonate semialdehyde. (S)-3-Hydroxyisobutyrate + NAD+ <=> (S)-Methylmalonate semialdehyde + NADH + H+ (R05066, EC 1.1.1.31). Catalysed by 3-hydroxyisobutyrate dehydrogenase: HG267_18645.
- (S)-Methylmalonate semialdehyde <=> Propanoyl-CoA. (S)-Methylmalonate semialdehyde + CoA + NAD+ <=> Propanoyl-CoA + CO2 + NADH + H+ (R00935, EC 1.2.1.27). Catalysed by malonate-semialdehyde dehydrogenase (acetylating) / methylmalonate-semialdehyde dehydrogenase: HG267_30060.
- (S)-Methylmalonate semialdehyde <=> Methylmalonate. (S)-Methylmalonate semialdehyde + NAD+ + H2O <=> Methylmalonate + NADH + H+ (R03869, EC 1.2.1.3). Catalysed by aldehyde dehydrogenase (NAD+): HG267_27455.
- (9Z,12Z,15Z)-Octadecatrienoic acid <=> Phosphatidylcholine. Phosphatidylcholine + H2O <=> 2-Acyl-sn-glycero-3-phosphocholine + (9Z,12Z,15Z)-Octadecatrienoic acid (R07860, EC 3.1.1.32). Catalysed by cGAMP-activated phospholipase: HG267_13355.
- Phenylpyruvate <=> 2-Hydroxyphenylacetate. Phenylpyruvate + Oxygen <=> 2-Hydroxyphenylacetate + CO2 (R01372, EC 1.13.11.27). Catalysed by 4-hydroxyphenylpyruvate dioxygenase: hppD.
- Phenylpyruvate <=> 2-Hydroxy-3-phenylpropenoate (R01378, EC 5.3.2.1). Catalysed by phenylpyruvate tautomerase: HG267_29885.
- L-Phenylalanine <=> Phenylpyruvate. L-Phenylalanine + H2O + Oxygen <=> Phenylpyruvate + Ammonia + Hydrogen peroxide (R00689, EC 1.4.3.2). Catalysed by L-amino-acid oxidase: HG267_34760.
- 2-Phenylacetamide <=> Phenylacetic acid. 2-Phenylacetamide + H2O <=> Phenylacetic acid + Ammonia (R02540, EC 3.5.1.4). Catalysed by amidase: HG267_26580.
- L-Phenylalanine <=> 2-Phenylacetamide. L-Phenylalanine + Oxygen <=> 2-Phenylacetamide + CO2 (R00698, EC 1.11.1.21). Catalysed by catalase-peroxidase: katG (HG267_07960).
- L-Phenylalanine <=> Phenethylamine. L-Phenylalanine <=> Phenethylamine + CO2 (R00699, EC 4.1.1.28). Catalysed by aromatic-L-amino-acid/L-tryptophan decarboxylase: HG267_15575.
- 3-(4-Hydroxyphenyl)pyruvate <=> 2-Hydroxy-3-(4-hydroxyphenyl)propenoate (R03342, EC 5.3.2.1). Catalysed by phenylpyruvate tautomerase: HG267_29885.
- (S)-4-Hydroxymandelate <=> 4-Hydroxyphenylglyoxylate. (S)-4-Hydroxymandelate + Oxygen <=> 4-Hydroxyphenylglyoxylate + Hydrogen peroxide (R06633, EC 1.1.3.46). Catalysed by 4-hydroxymandelate oxidase: HG267_22250.
- 4-Coumaryl alcohol <=> p-Hydroxyphenyl lignin (R04007, EC 1.11.1.21). Catalysed by catalase-peroxidase: katG.
- Coniferyl alcohol <=> Guaiacyl lignin (R02596, EC 1.11.1.21). Catalysed by catalase-peroxidase: katG.
- Sinapyl alcohol <=> Syringyl lignin (R03919, EC 1.11.1.21). Catalysed by catalase-peroxidase: katG.
- Itaconate <=> Itaconyl-CoA. ATP + Itaconate + CoA <=> ADP + Orthophosphate + Itaconyl-CoA (R02404, EC 6.2.1.5). Catalysed by succinyl-CoA synthetase alpha subunit: HG267_30715; succinyl-CoA synthetase beta subunit: HG267_30720.
- D-Fructose 6-phosphate <=> D-Fructose 1,6-bisphosphate. Diphosphate + D-Fructose 6-phosphate <=> Orthophosphate + D-Fructose 1,6-bisphosphate (R00764, EC 2.7.1.90). Catalysed by ATP-dependent phosphofructokinase / diphosphate-dependent phosphofructokinase: HG267_05490, HG267_06360.
- D-Ribulose 5-phosphate <=> D-Ribulose. ATP + D-Ribulose <=> ADP + D-Ribulose 5-phosphate (R01526, EC 2.7.1.47). Catalysed by D-ribulokinase: HG267_11125.
- GTP <=> Guanosine 3'-diphosphate 5'-triphosphate. ATP + GTP <=> AMP + Guanosine 3'-diphosphate 5'-triphosphate (R00429, EC 2.7.6.5). Catalysed by GTP diphosphokinase / guanosine-3',5'-bis(diphosphate) 3'-diphosphatase: HG267_10520.
- Guanosine 3'-diphosphate 5'-triphosphate <=> Guanosine 3',5'-bis(diphosphate). Guanosine 3'-diphosphate 5'-triphosphate + H2O <=> Guanosine 3',5'-bis(diphosphate) + Orthophosphate (R03409, EC 3.6.1.11, 3.6.1.40). Catalysed by exopolyphosphatase / guanosine-5'-triphosphate,3'-diphosphate pyrophosphatase: HG267_11035.
- Guanosine 3',5'-bis(diphosphate) <=> GDP. Guanosine 3',5'-bis(diphosphate) + H2O <=> GDP + Diphosphate (R00336, EC 3.1.7.2). Catalysed by GTP diphosphokinase / guanosine-3',5'-bis(diphosphate) 3'-diphosphatase: HG267_10520.
- GDP <=> GTP. GTP + Pyruvate <=> GDP + Phosphoenolpyruvate (R00430, EC 2.7.1.40). Catalysed by pyruvate kinase: HG267_05745, pyk.
- GTP <=> 3',5'-Cyclic GMP. GTP <=> 3',5'-Cyclic GMP + Diphosphate (R00434, EC 4.6.1.1). Catalysed by adenylate cyclase: HG267_03495, HG267_12615, HG267_13885, HG267_14370, HG267_18720, HG267_28950, HG267_29115, HG267_36395.
- Xanthosine 5'-phosphate <=> Xanthosine. Xanthosine 5'-phosphate + H2O <=> Xanthosine + Orthophosphate (R02719, EC 3.1.3.5). Catalysed by 5'/3'-nucleotidase: surE.
- GTP <=> dGTP. dGTP + Thioredoxin disulfide + H2O <=> GTP + Thioredoxin (R02020, EC 1.17.4.2). Catalysed by ribonucleotide reductase, class II: nrdJ (HG267_20435).
- dGTP <=> dGMP. dGTP + H2O <=> dGMP + Diphosphate (R01855, EC 3.6.1.-). Catalysed by XTP/dITP diphosphohydrolase: rdgB (HG267_11625).
- Deoxyguanosine <=> dGMP. dGMP + H2O <=> Deoxyguanosine + Orthophosphate (R01968, EC 3.1.3.5). Catalysed by 5'/3'-nucleotidase: surE.
- Tetrahydrofolate <=> 10-Formyltetrahydrofolate. 10-Formyltetrahydrofolate + H2O <=> Formate + Tetrahydrofolate (R00944, EC 3.5.1.10). Catalysed by formyltetrahydrofolate deformylase: purU (HG267_08915).
- Folinic acid <=> 5,10-Methenyltetrahydrofolate. ATP + Folinic acid + H+ <=> ADP + Orthophosphate + 5,10-Methenyltetrahydrofolate (R02301, EC 6.3.3.2). Catalysed by 5-formyltetrahydrofolate cyclo-ligase: HG267_17155.
- Tetrahydrofolate <=> 10-Formyltetrahydrofolate. L-Methionyl-tRNA + 10-Formyltetrahydrofolate <=> Tetrahydrofolate + N-Formylmethionyl-tRNA (R03940, EC 2.1.2.9). Catalysed by methionyl-tRNA formyltransferase: HG267_08070, HG267_09410.
- Tetrahydrofolate <=> 5,10-Methenyltetrahydrofolate. 5'-Phosphoribosylglycinamide + 5,10-Methenyltetrahydrofolate + H2O <=> 5'-Phosphoribosyl-N-formylglycinamide + Tetrahydrofolate (R04326, EC 2.1.2.2). Catalysed by phosphoribosylglycinamide formyltransferase 1: HG267_05795.
- L-Methionine <=> 4-Methylthio-2-oxobutanoic acid. L-Methionine + H2O + Oxygen <=> 4-Methylthio-2-oxobutanoic acid + Ammonia + Hydrogen peroxide (R00648, EC 1.4.3.2). Catalysed by L-amino-acid oxidase: HG267_34760.
- L-Methionine <=> Methanethiol. O-Acetyl-L-homoserine + Methanethiol <=> L-Methionine + Acetate (R00651, EC 2.5.1.49). Catalysed by O-acetylhomoserine (thiol)-lyase: HG267_26530.
- Thiosulfate <=> Sulfite. Thiosulfate + Cyanide ion <=> Sulfite + Thiocyanate (R01931, EC 2.8.1.1). Catalysed by thiosulfate/3-mercaptopyruvate sulfurtransferase: HG267_22615, HG267_27965, HG267_29720.
- Sulfate <=> Adenylyl sulfate. ADP + Sulfate <=> Orthophosphate + Adenylyl sulfate (R00530, EC 2.7.7.5). Catalysed by sulfate adenylyltransferase (ADP) / ATP adenylyltransferase: HG267_26605.
- Adenylyl sulfate <=> P1,P4-Bis(5'-adenosyl)tetraphosphate. Adenylyl sulfate + ATP <=> Sulfate + P1,P4-Bis(5'-adenosyl)tetraphosphate (R01618, EC 2.7.7.53). Catalysed by sulfate adenylyltransferase (ADP) / ATP adenylyltransferase: HG267_26605.
- Adenosine <=> Adenine. Adenosine + Orthophosphate <=> Adenine + alpha-D-Ribose 1-phosphate (R01561, EC 2.4.2.1). Catalysed by purine-nucleoside/S-methyl-5'-thioadenosine phosphorylase / adenosine deaminase: pgeF.
- AMP <=> Adenine. AMP + Diphosphate <=> Adenine + 5-Phospho-alpha-D-ribose 1-diphosphate (R00190, EC 2.4.2.7). Catalysed by adenine phosphoribosyltransferase: HG267_26750.
- P1,P4-Bis(5'-adenosyl)tetraphosphate <=> ADP. ADP + ATP <=> Orthophosphate + P1,P4-Bis(5'-adenosyl)tetraphosphate (R00126, EC 2.7.7.53). Catalysed by sulfate adenylyltransferase (ADP) / ATP adenylyltransferase: HG267_26605.
- ATP <=> 3',5'-Cyclic AMP. ATP <=> 3',5'-Cyclic AMP + Diphosphate (R00089, EC 4.6.1.1). Catalysed by adenylate cyclase: HG267_03495, HG267_12615, HG267_13885, HG267_14370, HG267_18720, HG267_28950, HG267_29115, HG267_36395.
- ATP <=> dATP. dATP + Thioredoxin disulfide + H2O <=> ATP + Thioredoxin (R02014, EC 1.17.4.2). Catalysed by ribonucleotide reductase, class II: nrdJ.
- dATP <=> dADP. dATP + Pyruvate <=> dADP + Phosphoenolpyruvate (R01138, EC 2.7.1.40). Catalysed by pyruvate kinase: HG267_05745, pyk.
- dADP <=> dAMP. ATP + dAMP <=> ADP + dADP (R01547, EC 2.7.4.3). Catalysed by adenylate kinase: HG267_04095, HG267_09720.
- dAMP <=> Deoxyadenosine. dAMP + H2O <=> Deoxyadenosine + Orthophosphate (R02088, EC 3.1.3.5). Catalysed by 5'/3'-nucleotidase: surE.
- Deoxyadenosine <=> Deoxyinosine. Deoxyadenosine + H2O <=> Deoxyinosine + Ammonia (R02556, EC 3.5.4.4). Catalysed by adenosine deaminase: HG267_06330.
- Dimethyl sulfone <=> Methanesulfonic acid. Dimethyl sulfone + 2 Reduced FMN + 2 Oxygen <=> Methanesulfonic acid + Formaldehyde + 2 FMN + 2 H2O (R10203, EC 1.14.14.35). Catalysed by dimethylsulfone monooxygenase: sfnG (HG267_34720), HG267_34725.
- Methanesulfonic acid <=> Sulfite. Methanesulfonic acid + Reduced FMN + Oxygen <=> FMN + Sulfite + H2O + Formaldehyde (R10206, EC 1.14.14.34, 1.14.14.5). Catalysed by FMN reductase: ssuE (HG267_02400); alkanesulfonate monooxygenase: ssuD (HG267_02395), HG267_26240, HG267_32935, HG267_32970.
